KBase model GCF_000196615.1: Naphthalene degradation
Organism: Erwinia billingiae Eb661
3 reactions and 1 gene.
The model file names no subsystems; reactions are grouped by the subsystem or pathway that their identifiers have in BiGG, VMH, KEGG or MetaCyc, so a group may be only a fragment of its pathway.

1. salicylate,NADH:oxygen oxidoreductase (1-hydroxylating,decarboxylating) (rxn04724_c0), EC 1.14.13.1
   NADH + O2 + 2 H+ + 3-Methylsalicylate → H2O + NAD + CO2 + 3-Methylcatechol  (cytosol)
   Genes: hpxO [EBC_RS13145]

2. salicylate,NADH:oxygen oxidoreductase (1-hydroxylating,decarboxylating) (rxn04748_c0), EC 1.14.13.1
   NADH + O2 + 2 H+ + m-Cresotic acid → H2O + NAD + CO2 + 4-Methylcatechol  (cytosol)
   Genes: hpxO [EBC_RS13145]

3. salicylate,NADH:oxygen oxidoreductase (1-hydroxylating,decarboxylating) (rxn04745_c0), EC 1.14.13.1
   NADH + O2 + 2 H+ + 4-Hydroxymethylsalicylate → H2O + NAD + CO2 + 4-Hydroxymethylcatechol  (cytosol)
   Genes: hpxO [EBC_RS13145]